G_Glutathione metabolism in an organism or community that the file does not name
Subsystem of nies144 (asaldivar93/haematococcus_lacustris), a genome-scale metabolic model of an organism or community that the file does not name. It holds 4 reactions and 2 genes.

1. AMP,sulfite:glutathione-disulfide oxidoreductase (adenosine-5'-phosphosulfate-forming), cytosol, EC 1.8.4.9
   AMP + Oxidized glutathione + H+ + HSO3 <-> Adenosine 5'-phosphosulfate + 2 Reduced glutathione  (cytoplasm)
   Genes: GFH19700.1

2. AMP,sulfite:glutathione-disulfide oxidoreductase (adenosine-5'-phosphosulfate-forming), chloroplast, EC 1.8.4.9
   AMP + Oxidized glutathione + H+ + HSO3 <-> Adenosine 5'-phosphosulfate + 2 Reduced glutathione  (chloroplast)
   Genes: GFH19700.1

3. glutathione:protein-disulfide oxidoreductase, EC 1.8.4.2
   Oxidized glutathione + Protein dithiol <-> 2 Reduced glutathione + Protein disulfide  (chloroplast)
   Genes: GFH13776.1

4. AMP,sulfite:glutathione-disulfide oxidoreductase (adenosine-5'-phosphosulfate-forming), mitochondria, EC 1.8.4.9
   AMP + Oxidized glutathione + H+ + HSO3 <-> Adenosine 5'-phosphosulfate + 2 Reduced glutathione  (mitochondrion)
   Genes: GFH19700.1

Genes: GFH19700.1, GFH13776.1